One subsystem of Generated by homology with MetaCyc database (JunGeng/Microbiota-D3), a genome-scale metabolic model of Phocaeicola dorei DSM 17855: 4 reactions and 5 genes.

1. GDP-D-mannose pyrophosphorylase;mannose-1-phosphate-guanyltransferase;mannose-1-phosphate guanylyltransferase, EC 2.7.7.13
   GTP + alpha-D-mannose 1-phosphate + H+ → GDP-alpha-D-mannose + diphosphate  (system)
   Genes: GKD17_RS07460 or GKD17_RS14905 or GKD17_RS01310

2. phosphomannomutase;phosphomannose mutase, EC 5.4.2.8
   alpha-D-mannose 1-phosphate ⇌ D-mannose-6-phosphate  (system)
   Genes: glmM

3. phosphomannose isomerase;mannose-6-phosphate isomerase, EC 5.3.1.8
   D-mannose-6-phosphate ⇌ beta-D-fructofuranose 6-phosphate  (system)
   Genes: GKD17_RS07460 or GKD17_RS14905

4. phosphohexose isomerase;phosphoglucose isomerase;glucose-6-phosphate isomerase;Glucose-6-phosphate isomerase;glucose 6-phosphate isomerase, EC 5.3.1.9
   D-glucose-6-phosphate ⇌ beta-D-fructofuranose 6-phosphate  (system)
   Genes: GKD17_RS15655

Genes: GKD17_RS07460, GKD17_RS14905, GKD17_RS01310, glmM, GKD17_RS15655

Subsystem: GDP-mannose biosynthesis